Mismatch repair - Burkholderia cenocepacia DDS 22E-1
KEGG pathway bcen03430
Organism: Burkholderia cenocepacia DDS 22E-1 (Prokaryotes > Bacteria > Betaproteobacteria > Burkholderia)
Genes are placed on KEGG's reference pathway by orthology. The organism may not use every step.
Class: Genetic Information Processing > Replication and repair

DNA mismatch repair (MMR) is a highly conserved biological pathway that plays a key role in maintaining genomic stability. MMR corrects DNA mismatches generated during DNA replication, thereby preventing mutations from becoming permanent in dividing cells. MMR also suppresses homologous recombination and was recently shown to play a role in DNA damage signaling. Defects in MMR are associated with genome-wide instability, predisposition to certain types of cancer including HNPCC, resistance to certain chemotherapeutic agents, and abnormalities in meiosis and sterility in mammalian systems. The Escherichia coli MMR pathway has been extensively studied and is well characterized. In E. coli, the mismatch-activated MutS-MutL-ATP complex licenses MutH to incise the nearest unmethylated GATC sequence. UvrD and an exonuclease generate a gap. This gap is filled by pol III and DNA ligase. The GATC sites are then methylated by Dam. Several human MMR proteins have been identified based on their homology to E. coli MMR proteins. These include human homologs of MutS and MutL. Although E. coli MutS and MutL proteins are homodimers, human MutS and MutL homologs are heterodimers. The role of hemimethylated dGATC sites as a signal for strand discrimination is not conserved from E. coli to human. Human MMR is presumed to be nick-directed in vivo, and is thought to discriminate daughter and template strands using a strand-specific nick.

Genes:
- mutS (DM39_2162): DNA mismatch repair protein MutS [K03555]
- mutL (DM39_576): DNA mismatch repair MutL family protein [K03572]
- DM39_1335: hypothetical protein [K03657; EC 5.6.2.4]
- xseA (DM39_2629): exodeoxyribonuclease VII, large subunit [K03601; EC 3.1.11.6]
- xseB (DM39_4271): exodeoxyribonuclease VII, small subunit [K03602; EC 3.1.11.6]
- recJ (DM39_2189): single-stranded-DNA-specific exonuclease RecJ [K07462; EC 3.1.-.-]
- ssb (DM39_2869): single-stranded DNA-binding family protein [K03111]
- dnaE (DM39_2424): DNA polymerase III, alpha subunit [K02337; EC 2.7.7.7]
- dnaN (DM39_3274): DNA polymerase III, beta subunit [K02338; EC 2.7.7.7]
- dnaX (DM39_1789): DNA polymerase III, subunit gamma and tau [K02343; EC 2.7.7.7]
- holA (DM39_464): DNA polymerase III, delta subunit [K02340; EC 2.7.7.7]
- holB (DM39_1854): DNA polymerase III, delta' subunit [K02341; EC 2.7.7.7]
- DM39_839: exonuclease, DNA polymerase III, epsilon subunit family domain protein [K02342; EC 2.7.7.7]
- DM39_1954: exonuclease family protein [K02342; EC 2.7.7.7]
- dnaQ (DM39_1161): DNA polymerase III, epsilon subunit [K02342; EC 2.7.7.7]
- DM39_2553: DNA polymerase III chi subunit, HolC family protein [K02339; EC 2.7.7.7]
- ligA (DM39_2087): DNA ligase, NAD-dependent [K01972; EC 6.5.1.2]
